# Galactose metabolism - Klebsiella pneumoniae KCTC 2242
KEGG pathway kpo00052
Organism: Klebsiella pneumoniae KCTC 2242 (Prokaryotes > Bacteria > Enterobacteria > Klebsiella)
Derived from the reference map by orthology, which does not show that the pathway is active here.
Only part of this genome's gene assignments is listed here.
Class: Metabolism > Carbohydrate metabolism

Galactose degradation, Leloir pathway, galactose => alpha-D-glucose-1P (module M00632, complete in this genome):
(1) D-Galactose <=> alpha-D-Galactose (R10619, EC 5.1.3.3). Catalysed by aldose 1-epimerase: galM (KPN2242_06620).
(2) alpha-D-Galactose => alpha-D-Galactose 1-phosphate. ATP + alpha-D-Galactose <=> ADP + alpha-D-Galactose 1-phosphate (R01092, EC 2.7.1.6). Catalysed by galactokinase: KPN2242_06625.
(3) alpha-D-Galactose 1-phosphate + UDP-glucose <=> UDP-alpha-D-galactose + D-Glucose 1-phosphate. UDP-glucose + alpha-D-Galactose 1-phosphate <=> D-Glucose 1-phosphate + UDP-alpha-D-galactose (R00955, EC 2.7.7.12). Catalysed by UDPglucose--hexose-1-phosphate uridylyltransferase: KPN2242_06630.
(4) UDP-alpha-D-galactose <=> UDP-glucose. UDP-glucose <=> UDP-alpha-D-galactose (R00291, EC 5.1.3.2). Catalysed by UDP-glucose 4-epimerase: KPN2242_06635.

Galactonate degradation, De Ley-Doudoroff pathway, galactonate => glycerate-3P (module M00552, complete in this genome):
(1) D-Galactonate => 2-Dehydro-3-deoxy-D-galactonate. D-Galactonate <=> 2-Dehydro-3-deoxy-D-galactonate + H2O (R03033, EC 4.2.1.6). Catalysed by galactonate dehydratase: KPN2242_23570.
(2) 2-Dehydro-3-deoxy-D-galactonate => 2-Dehydro-3-deoxy-6-phospho-D-galactonate. ATP + 2-Dehydro-3-deoxy-D-galactonate <=> ADP + 2-Dehydro-3-deoxy-6-phospho-D-galactonate (R03387, EC 2.7.1.58). Catalysed by 2-dehydro-3-deoxygalactonokinase: KPN2242_02130, KPN2242_23580.
(3) 2-Dehydro-3-deoxy-6-phospho-D-galactonate => D-Glyceraldehyde 3-phosphate. 2-Dehydro-3-deoxy-6-phospho-D-galactonate <=> Pyruvate + D-Glyceraldehyde 3-phosphate (R01064, EC 4.1.2.21). Catalysed by 2-dehydro-3-deoxyphosphogalactonate aldolase: KPN2242_02135, KPN2242_23575.
(4) D-Glyceraldehyde 3-phosphate => 3-Phospho-D-glyceroyl phosphate. D-Glyceraldehyde 3-phosphate + Orthophosphate + NAD+ <=> 3-Phospho-D-glyceroyl phosphate + NADH + H+ (R01061, EC 1.2.1.12). Catalysed by glyceraldehyde 3-phosphate dehydrogenase (phosphorylating): gapA (KPN2242_09095), KPN2242_10295.
(5) 3-Phospho-D-glyceroyl phosphate => 3-Phospho-D-glycerate. ATP + 3-Phospho-D-glycerate <=> ADP + 3-Phospho-D-glyceroyl phosphate (R01512, EC 2.7.2.3). Catalysed by phosphoglycerate kinase: pgk (KPN2242_19905).

Further reactions:
  UDP-alpha-D-galactose <=> UDP-alpha-D-galactofuranose (R00505, EC 5.4.99.9). Catalysed by UDP-galactopyranose mutase: KPN2242_15510.
  D-Tagatose 6-phosphate <=> D-Tagatose 1,6-bisphosphate. D-Tagatose 6-phosphate + ATP <=> D-Tagatose 1,6-bisphosphate + ADP (R03236, EC 2.7.1.11). Catalysed by 6-phosphofructokinase 1: KPN2242_24005, KPN2242_24160; 6-phosphofructokinase 2: KPN2242_13890.
  D-Tagatose 6-phosphate <=> D-Tagatose 1,6-bisphosphate. CTP + D-Tagatose 6-phosphate <=> CDP + D-Tagatose 1,6-bisphosphate (R03237, EC 2.7.1.11). Catalysed by 6-phosphofructokinase 1: KPN2242_24005, KPN2242_24160; 6-phosphofructokinase 2: KPN2242_13890.
  D-Tagatose 6-phosphate <=> D-Tagatose 1,6-bisphosphate. UTP + D-Tagatose 6-phosphate <=> UDP + D-Tagatose 1,6-bisphosphate (R03238, EC 2.7.1.11). Catalysed by 6-phosphofructokinase 1: KPN2242_24005, KPN2242_24160; 6-phosphofructokinase 2: KPN2242_13890.
  D-Tagatose 6-phosphate <=> D-Tagatose 1,6-bisphosphate. ITP + D-Tagatose 6-phosphate <=> IDP + D-Tagatose 1,6-bisphosphate (R03239, EC 2.7.1.11). Catalysed by 6-phosphofructokinase 1: KPN2242_24005, KPN2242_24160; 6-phosphofructokinase 2: KPN2242_13890.
  D-Galactose <=> D-Tagatose (R13545, EC 5.3.1.4). Catalysed by L-arabinose isomerase: KPN2242_02740.
  Lactose => alpha-D-Glucose + D-Galactose. Lactose + H2O <=> alpha-D-Glucose + D-Galactose (R01678, EC 3.2.1.23). Catalysed by beta-galactosidase: lacZ (KPN2242_10870); evolved beta-galactosidase subunit alpha: ebgA (KPN2242_20615); evolved beta-galactosidase subunit beta: ebgC (KPN2242_20620).
  alpha-D-Glucose <=> alpha-D-Glucose 6-phosphate. ATP + alpha-D-Glucose <=> ADP + alpha-D-Glucose 6-phosphate (R01786, EC 2.7.1.2). Catalysed by glucokinase: glk (KPN2242_16780).
  Galactan => D-Galactose. Galactan + H2O <=> D-Galactose + Galactan (R01105, EC 3.2.1.23). Catalysed by beta-galactosidase: lacZ; beta-galactosidase: KPN2242_01115, KPN2242_04560.
  alpha-D-Galactosyl-(1->3)-1D-myo-inositol <=> D-Galactose + myo-Inositol. alpha-D-Galactosyl-(1->3)-1D-myo-inositol + H2O <=> myo-Inositol + D-Galactose (R01194, EC 3.2.1.22). Catalysed by alpha-galactosidase: KPN2242_00590; alpha-galactosidase: KPN2242_24060.
  Raffinose => Sucrose. Raffinose + H2O <=> D-Galactose + Sucrose (R01103, EC 3.2.1.22). Catalysed by alpha-galactosidase: KPN2242_00590; alpha-galactosidase: KPN2242_24060.
  Sucrose => D-Glucose + D-Fructose. Sucrose + H2O <=> D-Fructose + D-Glucose (R00801, EC 3.2.1.20, 3.2.1.26). Catalysed by alpha-glucosidase: KPN2242_04120, KPN2242_07080; beta-fructofuranosidase: beta-fructofuranosidase (KPN2242_05350), KPN2242_19260.
  Raffinose => Melibiose. Raffinose + H2O <=> Melibiose + D-Fructose (R02410, EC 3.2.1.26). Catalysed by beta-fructofuranosidase: beta-fructofuranosidase, KPN2242_19260.
  Melibiose => D-Galactose + D-Glucose. Melibiose + H2O <=> D-Galactose + D-Glucose (R01101, EC 3.2.1.22). Catalysed by alpha-galactosidase: KPN2242_00590; alpha-galactosidase: KPN2242_24060.
  Stachyose => D-Galactose + Raffinose. Stachyose + H2O <=> Raffinose + D-Galactose (R03634, EC 3.2.1.22). Catalysed by alpha-galactosidase: KPN2242_00590; alpha-galactosidase: KPN2242_24060.
  Stachyose => D-Gal alpha 1->6D-Gal alpha 1->6D-Glucose. Stachyose + H2O <=> D-Gal alpha 1->6D-Gal alpha 1->6D-Glucose + D-Fructose (R03635, EC 3.2.1.26). Catalysed by beta-fructofuranosidase: beta-fructofuranosidase, KPN2242_19260.
  D-Gal alpha 1->6D-Gal alpha 1->6D-Glucose => Melibiose + D-Galactose. D-Gal alpha 1->6D-Gal alpha 1->6D-Glucose + H2O <=> D-Galactose + Melibiose (R05549, EC 3.2.1.22). Catalysed by alpha-galactosidase: KPN2242_00590; alpha-galactosidase: KPN2242_24060.
  D-Glucose 1-phosphate <=> UDP-glucose. UTP + D-Glucose 1-phosphate <=> Diphosphate + UDP-glucose (R00289, EC 2.7.7.9). Catalysed by UTP--glucose-1-phosphate uridylyltransferase: KPN2242_14030, KPN2242_15630.
  D-Glucose 1-phosphate <=> alpha-D-Glucose 6-phosphate (R00959, EC 5.4.2.2). Catalysed by phosphoglucomutase: KPN2242_06390.
  3-beta-D-Galactosyl-sn-glycerol <=> Glycerol + D-Galactose. 3-beta-D-Galactosyl-sn-glycerol + H2O <=> D-Galactose + Glycerol (R01104, EC 3.2.1.22). Catalysed by alpha-galactosidase: KPN2242_00590; alpha-galactosidase: KPN2242_24060.
  Epimelibiose <=> D-Mannose + D-Galactose. Epimelibiose + H2O <=> D-Mannose + D-Galactose (R01329, EC 3.2.1.22). Catalysed by alpha-galactosidase: KPN2242_00590; alpha-galactosidase: KPN2242_24060.
  Melibiitol <=> D-Sorbitol + D-Galactose. Melibiitol + H2O <=> D-Sorbitol + D-Galactose (R02926, EC 3.2.1.22). Catalysed by alpha-galactosidase: KPN2242_00590; alpha-galactosidase: KPN2242_24060.

Modules complete in this genome:
  Galactonate degradation, De Ley-Doudoroff pathway, galactonate => glycerate-3P (M00552)
  Galactose degradation, Leloir pathway, galactose => alpha-D-glucose-1P (M00632)
  UDP-Gal biosynthesis, Gal => UDP-Gal (M00554)
  UDP-Galf biosynthesis, UDP-Glc => UDP-Galf (M01004)
